BiGGr 562_58133: Glycine and Serine Metabolism
Organism: Escherichia coli (genome 562.58133)
18 reactions and 20 genes.
The model file names no subsystems; reactions are grouped by the subsystem or pathway that their identifiers have in BiGG, VMH, KEGG or MetaCyc, so a group may be only a fragment of its pathway.

1. L-threonine dehydrogenase (THRD), EC 1.1.1.103
   NAD(1-) + L-threonine zwitterion → L-2-amino-3-oxobutanoic acid + hydron + NADH(2-)  (cytosol)
   Genes: ODIAKINP_00157 or ODIAKINP_00192

2. glycine C-acetyltransferase (GLYAT), EC 2.3.1.29, 2.3.1.37
   acetyl-CoA(4-) + glycine ⇌ L-2-amino-3-oxobutanoic acid + coenzyme A(4-)  (cytosol)
   Genes: ODIAKINP_00869

3. (S)-alpha-hydroxyglutarate dehydrogenase (AHGDx), EC 1.1.1.272, 1.1.1.399, 1.1.1.
   (S)-2-hydroxyglutarate(2-) + NAD(1-) ⇌ 2-oxoglutarate(2-) + hydron + NADH(2-)  (cytosol)
   Genes: ODIAKINP_00991

4. (R)-alpha-hydroxyglutarate dehydrogenase (ARHGDx)
   NAD(1-) + (R)-2-hydroxyglutarate(2-) ⇌ 2-oxoglutarate(2-) + hydron + NADH(2-)  (cytosol)
   Genes: ODIAKINP_00991

5. L-serine dehydrogenase (LSERDHr), EC 1.1.1.276
   NADP(3-) + L-serine ⇌ L-3-oxoalanine zwitterion + hydron + NADPH(4-)  (cytosol)
   Genes: ODIAKINP_02561

6. D-serine dehydrogenase (DSERDHr)
   NADP(3-) + D-serine ⇌ L-3-oxoalanine zwitterion + hydron + NADPH(4-)  (cytosol)
   Genes: ODIAKINP_02561

7. glycerate kinase (GLYCK2), EC 2.7.1.165, 2.7.1.31
   ATP(4-) + D-glycerate → 2-phosphonato-D-glycerate(3-) + ADP(3-) + hydron  (cytosol)
   Genes: ODIAKINP_00663

8. phospho-L-serine phosphatase (periplasmic) (PSP_Lpp), EC 3.1.3.3
   water + O-phosphonato-L-serine(2-) → hydrogenphosphate + L-serine  (periplasm)
   Genes: ODIAKINP_04302 or ODIAKINP_03789

9. sarcosine oxidase (SARCOX), EC 1.5.3.1
   water + dioxygen + sarcosine → formaldehyde + glycine + hydrogen peroxide  (cytosol)
   Genes: ODIAKINP_03091

10. glycine hydroxymethyltransferase, reversible (GHMT2r), EC 2.1.2.1
   L-serine + (6S)-5,6,7,8-tetrahydrofolate(2-) ⇌ glycine + water + (6R)-5,10-methylenetetrahydrofolate(2-)  (cytosol)
   Genes: ODIAKINP_01362

11. 4-hydroxy-L-threonine aldolase (4HTHRA)
   4-hydroxy-L-threonine ⇌ (Z)-1,2-ethenediol + glycine  (cytosol)
   Genes: ODIAKINP_03272

12. N-methyltryptophan oxidase (MTRPOX), EC 1.5.3.2
   3-(1H-indol-3-yl)-2-(methylamino)propanoic acid + water + dioxygen → formaldehyde + hydrogen peroxide + L-tryptophan zwitterion  (cytosol)
   Genes: ODIAKINP_03091

13. phosphoglycerate dehydrogenase (PGCD), EC 1.1.1.95
   3-phosphonato-D-glycerate(3-) + NAD(1-) → 3-phosphonatooxypyruvate(3-) + hydron + NADH(2-)  (cytosol)
   Genes: ODIAKINP_00991

14. phosphoserine transaminase (PSERT), EC 2.6.1.52
   3-phosphonatooxypyruvate(3-) + L-glutamate(1-) → 2-oxoglutarate(2-) + O-phosphonato-L-serine(2-)  (cytosol)
   Genes: ODIAKINP_03234

15. phosphoserine phosphatase (L-serine) (PSP_L), EC 3.1.3.3
   water + O-phosphonato-L-serine(2-) → hydrogenphosphate + L-serine  (cytosol)
   Genes: ODIAKINP_04168

16. L-serine deaminase (SERD_L), EC 4.3.1.15, 4.3.1.17, 4.3.1.19
   L-serine → ammonium + pyruvate  (cytosol)
   Genes: ODIAKINP_00674 or ODIAKINP_02263 or ODIAKINP_01133 or ODIAKINP_04977 or ODIAKINP_00669

17. D-serine deaminase (SERD_D), EC 4.3.1.18
   D-serine → ammonium + pyruvate  (cytosol)
   Genes: ODIAKINP_01597

18. S-2-hydroxyglutarate oxidase (SHGO)
   (S)-2-hydroxyglutarate(2-) + dioxygen → 2-oxoglutarate(2-) + hydrogen peroxide  (cytosol)
   Genes: ODIAKINP_01272

Genes: ODIAKINP_00674, ODIAKINP_02263, ODIAKINP_01133, ODIAKINP_04977, ODIAKINP_00669, ODIAKINP_00157, ODIAKINP_00192, ODIAKINP_01362, ODIAKINP_00869, ODIAKINP_00663, ODIAKINP_03234, ODIAKINP_04168, ODIAKINP_00991, ODIAKINP_04302, ODIAKINP_03789, ODIAKINP_03091, ODIAKINP_01597, ODIAKINP_02561, ODIAKINP_01272, ODIAKINP_03272